A KEGG organism pathway
Organism: Rhodococcus pseudokoreensis (Prokaryotes > Bacteria > Actinomycetota > Rhodococcus) (part 3 of 4)
The steps and any description are KEGG's general ones. This genome's genes are matched to them by orthology.

Further reactions:
3,4-Dihydroxybenzoate <=> 3-Carboxy-cis,cis-muconate. 3,4-Dihydroxybenzoate + Oxygen <=> 3-Carboxy-cis,cis-muconate (R01631, EC 1.13.11.3). Catalysed by protocatechuate 3,4-dioxygenase, alpha subunit: pcaG (JWS13_39575); protocatechuate 3,4-dioxygenase, beta subunit: pcaH (JWS13_39580).
4-Nitrophenol <=> 4-Nitrocatechol. 4-Nitrophenol + Oxygen + NADH + H+ <=> 4-Nitrocatechol + NAD+ + H2O (R03023, EC 1.14.13.29). Catalysed by 4-nitrophenol 2-monooxygenase: JWS13_18995.
4-Hydroxybenzoate <=> 3,4-Dihydroxybenzoate. 4-Hydroxybenzoate + Oxygen + NADPH + H+ <=> 3,4-Dihydroxybenzoate + NADP+ + H2O (R01298, EC 1.14.13.2). Catalysed by p-hydroxybenzoate 3-monooxygenase: JWS13_32280.
3-Hydroxybenzoate <=> 2,5-Dihydroxybenzoate. 3-Hydroxybenzoate + Oxygen + NADH + H+ <=> 2,5-Dihydroxybenzoate + NAD+ + H2O (R02589, EC 1.14.13.24). Catalysed by 3-hydroxybenzoate 6-monooxygenase: JWS13_36270.
Benzoate <=> (1R,6S)-1,6-Dihydroxycyclohexa-2,4-diene-1-carboxylate. Benzoate + NADPH + H+ + Oxygen <=> (1R,6S)-1,6-Dihydroxycyclohexa-2,4-diene-1-carboxylate + NADP+ (R05622, EC 1.14.12.10). Catalysed by benzoate/toluate 1,2-dioxygenase subunit alpha: benA; benzoate/toluate 1,2-dioxygenase subunit beta: benB; benzoate/toluate 1,2-dioxygenase reductase component: JWS13_33425.
2,3-Dihydroxytoluene <=> 2-Hydroxy-6-keto-2,4-heptadienoate. 2,3-Dihydroxytoluene + Oxygen <=> 2-Hydroxy-6-keto-2,4-heptadienoate (R04089, EC 1.13.11.2). Catalysed by catechol 2,3-dioxygenase: JWS13_24125.
Formaldehyde <=> Formate. 2 Formaldehyde + H2O <=> Formate + Methanol (R00614, EC 1.2.98.1). Catalysed by formaldehyde dismutase / methanol dehydrogenase: mdo (JWS13_10915).
S-(Hydroxymethyl)glutathione <=> S-Formylglutathione. S-(Hydroxymethyl)glutathione + NAD+ <=> S-Formylglutathione + NADH + H+ (R06983, EC 1.1.1.284). Catalysed by S-(hydroxymethyl)glutathione dehydrogenase / alcohol dehydrogenase: JWS13_26690, JWS13_40180.
Methylamine <=> N-Methyl-L-glutamate. Methylamine + L-Glutamate <=> Ammonia + N-Methyl-L-glutamate (R01586, EC 2.1.1.21). Catalysed by methylamine---glutamate N-methyltransferase subunit A: JWS13_30045; methylamine---glutamate N-methyltransferase subunit B: JWS13_30050; methylamine---glutamate N-methyltransferase subunit C: JWS13_30055.
Coenzyme F420 <=> Reduced coenzyme F420. Coenzyme F420 + Hydrogen <=> Reduced coenzyme F420 (R03025, EC 1.12.98.1). Catalysed by coenzyme F420 hydrogenase subunit beta: JWS13_14570.
D-Gluconic acid <=> 6-Phospho-D-gluconate. ATP + D-Gluconic acid <=> ADP + 6-Phospho-D-gluconate (R01737, EC 2.7.1.12). Catalysed by gluconokinase: JWS13_33540.
L-Aspartate 4-semialdehyde <=> (2S,4S)-4-Hydroxy-2,3,4,5-tetrahydrodipicolinate. L-Aspartate 4-semialdehyde + Pyruvate <=> (2S,4S)-4-Hydroxy-2,3,4,5-tetrahydrodipicolinate + H2O (R10147, EC 4.3.3.7). Catalysed by 4-hydroxy-tetrahydrodipicolinate synthase: dapA (JWS13_07785), dapA (JWS13_07905), JWS13_26770, dapA (JWS13_42400).
Ectoine <=> 5-Hydroxyectoine. Ectoine + 2-Oxoglutarate + Oxygen <=> 5-Hydroxyectoine + Succinate + CO2 (R08050, EC 1.14.11.55). Catalysed by ectoine hydroxylase: thpD (JWS13_17325), thpD (JWS13_20025).
Pimeloyl-CoA <=> 6-Carboxyhex-2-enoyl-CoA. Pimeloyl-CoA + NAD+ <=> 6-Carboxyhex-2-enoyl-CoA + NADH + H+ (R05311, EC 1.3.1.62). Catalysed by pimeloyl-CoA dehydrogenase large subunit: JWS13_36060; pimeloyl-CoA dehydrogenase small subunit: JWS13_36065.
3-Hydroxypimeloyl-CoA <=> 3-Oxopimeloyl-CoA. 3-Hydroxypimeloyl-CoA + NAD+ <=> 3-Oxopimeloyl-CoA + NADH + H+ (R05305, EC 1.1.1.35). Catalysed by 3-hydroxyacyl-CoA dehydrogenase / enoyl-CoA hydratase / 3-hydroxybutyryl-CoA epimerase: JWS13_22035; 3-hydroxyacyl-CoA dehydrogenase: JWS13_05005, JWS13_29540, JWS13_43280.
3-Oxopimeloyl-CoA <=> Glutaryl-CoA. 3-Oxopimeloyl-CoA + CoA <=> Glutaryl-CoA + Acetyl-CoA (R05586, EC 2.3.1.16). Catalysed by acetyl-CoA acyltransferase: JWS13_12100, JWS13_18585, JWS13_19210, JWS13_43270, JWS13_07260, JWS13_13855, JWS13_16715, JWS13_19760, JWS13_20275, JWS13_23325, JWS13_27220, JWS13_29385, JWS13_29490, JWS13_29600, JWS13_30670, JWS13_31815, JWS13_33910.
Dimethylamine <=> Methylamine. Dimethylamine + H2O + Electron-transferring flavoprotein <=> Methylamine + Formaldehyde + Reduced electron-transferring flavoprotein (R01588, EC 1.5.8.1). Catalysed by dimethylamine/trimethylamine dehydrogenase: JWS13_36935.
Trimethylamine <=> Dimethylamine. Trimethylamine + H2O + Electron-transferring flavoprotein <=> Dimethylamine + Formaldehyde + Reduced electron-transferring flavoprotein (R02511, EC 1.5.8.2). Catalysed by dimethylamine/trimethylamine dehydrogenase: JWS13_36935.
Xanthine <=> Urate. Xanthine + NAD+ + H2O <=> Urate + NADH + H+ (R02103, EC 1.17.1.4). Catalysed by xanthine dehydrogenase YagR molybdenum-binding subunit: JWS13_44745; xanthine dehydrogenase YagS FAD-binding subunit: JWS13_44750; xanthine dehydrogenase YagT iron-sulfur-binding subunit: JWS13_44755.
Urate <=> 5-Hydroxyisourate. Urate + Oxygen + H2O <=> 5-Hydroxyisourate + Hydrogen peroxide (R02106, EC 1.7.3.3). Catalysed by urate oxidase: pucL (JWS13_20565), pucL (JWS13_38140).
5-Hydroxyisourate <=> 5-Hydroxy-2-oxo-4-ureido-2,5-dihydro-1H-imidazole-5-carboxylate. 5-Hydroxyisourate + H2O <=> 5-Hydroxy-2-oxo-4-ureido-2,5-dihydro-1H-imidazole-5-carboxylate (R06601, EC 3.5.2.17). Catalysed by 5-hydroxyisourate hydrolase: uraH (JWS13_20560), uraH (JWS13_38145).
5-Hydroxy-2-oxo-4-ureido-2,5-dihydro-1H-imidazole-5-carboxylate <=> (S)-Allantoin. 5-Hydroxy-2-oxo-4-ureido-2,5-dihydro-1H-imidazole-5-carboxylate <=> (S)-Allantoin + CO2 (R06604, EC 4.1.1.97). Catalysed by 2-oxo-4-hydroxy-4-carboxy-5-ureidoimidazoline decarboxylase: uraD (JWS13_20555), uraD (JWS13_38150).
(S)-Allantoin <=> Allantoate. (S)-Allantoin + H2O <=> Allantoate (R02425, EC 3.5.2.5). Catalysed by allantoinase: allB (JWS13_32095); allantoinase: puuE (JWS13_20535).
Allantoate <=> (S)-Ureidoglycolate + Urea. Allantoate + H2O <=> (S)-Ureidoglycolate + Urea (R02422, EC 3.5.3.4). Catalysed by allantoicase: JWS13_20530, JWS13_32085.
Urea <=> HCO3- + Ammonia. Urea + 2 H2O <=> HCO3- + 2 Ammonia (R13420, EC 3.5.1.5). Catalysed by urease subunit alpha: JWS13_13225; urease subunit beta: JWS13_13230; urease subunit gamma: JWS13_13235.
Ammonia <=> L-Glutamine. ATP + L-Glutamate + Ammonia <=> ADP + Orthophosphate + L-Glutamine (R00253, EC 6.3.1.2). Catalysed by glutamine synthetase: JWS13_05550, JWS13_24035, JWS13_26650, glnT (JWS13_30040), JWS13_37255, glnA (JWS13_40380), glnA (JWS13_40425).
(S)-Allantoin <=> (R)(-)-Allantoin (R03925, EC 5.1.99.3). Catalysed by allantoin racemase: JWS13_13815, JWS13_20550, JWS13_32105.
1,3,7-Trimethyluric acid <=> 3,6,8-Trimethylallantoin. 1,3,7-Trimethyluric acid + Oxygen + 2 H2O <=> 3,6,8-Trimethylallantoin + CO2 + Hydrogen peroxide (R07981, EC 1.7.3.3). Catalysed by urate oxidase: pucL.
Acrylic acid <=> Propenoyl-CoA. Acetyl-CoA + Acrylic acid <=> Acetate + Propenoyl-CoA (R05509, EC 2.8.3.12). Catalysed by glutaconate CoA-transferase, subunit A: JWS13_21410; glutaconate CoA-transferase, subunit B: JWS13_21405.
Acrylic acid <=> Acrylamide. Acrylic acid + Ammonia <=> Acrylamide + H2O (R05551, EC 3.5.1.4). Catalysed by amidase: JWS13_01295, JWS13_11060, JWS13_17980, JWS13_21120, JWS13_22980, JWS13_23485, JWS13_26105, JWS13_28090, JWS13_40030.
Acrylamide <=> Acrylonitrile. Acrylamide <=> Acrylonitrile + H2O (R05379, EC 4.2.1.84). Catalysed by nitrile hydratase subunit alpha: nthA (JWS13_28110); nitrile hydratase subunit beta: nthB (JWS13_28115).
3'-Phosphoadenylyl sulfate <=> Adenylyl sulfate. 3'-Phosphoadenylyl sulfate + H2O <=> Adenylyl sulfate + Orthophosphate (R00508, EC 3.1.3.7). Catalysed by 3'(2'), 5'-bisphosphate nucleotidase: JWS13_38390; bifunctional oligoribonuclease and PAP phosphatase NrnA: JWS13_08045.
O-Succinyl-L-homoserine + Hydrogen sulfide <=> L-Homocysteine + Succinate (R01288, EC 2.5.1.48, 2.5.1.-). Catalysed by cystathionine gamma-synthase: JWS13_11955; O-succinylhomoserine sulfhydrylase: JWS13_34185.
3-Oxoadipate <=> 2-Maleylacetate. 3-Oxoadipate + NAD+ <=> 2-Maleylacetate + NADH + H+ (R02988, EC 1.3.1.32). Catalysed by maleylacetate reductase: JWS13_43390.
3-Oxoadipate <=> 2-Maleylacetate. 3-Oxoadipate + NADP+ <=> 2-Maleylacetate + NADPH + H+ (R02989, EC 1.3.1.32). Catalysed by maleylacetate reductase: JWS13_43390.
Methanethiol <=> Dimethyl sulfide. S-Adenosyl-L-methionine + Methanethiol <=> S-Adenosyl-L-homocysteine + Dimethyl sulfide (R11546, EC 2.1.1.334). Catalysed by methanethiol S-methyltransferase: JWS13_37740.
Thiosulfate <=> Sulfite. Thiosulfate + Cyanide ion <=> Sulfite + Thiocyanate (R01931, EC 2.8.1.1). Catalysed by thiosulfate/3-mercaptopyruvate sulfurtransferase: JWS13_09720, JWS13_14630, JWS13_17765, JWS13_27015, JWS13_42555.
Parapyruvate <=> Pyruvate. Parapyruvate <=> 2 Pyruvate (R00008, EC 4.1.3.17). Catalysed by 4-hydroxy-4-methyl-2-oxoglutarate aldolase: JWS13_36720.
D-Glucose 1-phosphate <=> UDP-glucose. UTP + D-Glucose 1-phosphate <=> Diphosphate + UDP-glucose (R00289, EC 2.7.7.9). Catalysed by UTP--glucose-1-phosphate uridylyltransferase: JWS13_13450.
UDP-glucose <=> UDP-glucuronate. UDP-glucose + H2O + 2 NAD+ <=> UDP-glucuronate + 2 NADH + 2 H+ (R00286, EC 1.1.1.22). Catalysed by UDPglucose 6-dehydrogenase: JWS13_14315, JWS13_14375.
4-Carboxy-4-hydroxy-2-oxoadipate <=> Pyruvate + Oxaloacetate. 4-Carboxy-4-hydroxy-2-oxoadipate <=> Oxaloacetate + Pyruvate (R00350, EC 4.1.3.17). Catalysed by 4-hydroxy-4-methyl-2-oxoglutarate aldolase: JWS13_36720.
O-Phospho-L-serine <=> L-Serine. O-Phospho-L-serine + H2O <=> L-Serine + Orthophosphate (R00582, EC 3.1.3.3). Catalysed by phosphoserine phosphatase: serB (JWS13_08945), JWS13_28405.
Ethanol <=> Acetaldehyde. Ethanol + NADP+ <=> Acetaldehyde + NADPH + H+ (R00746, EC 1.1.1.2). Catalysed by alcohol dehydrogenase (NADP+): JWS13_32515, JWS13_34780.
Ethanol <=> Acetaldehyde. Ethanol + NAD+ <=> Acetaldehyde + NADH + H+ (R00754, EC 1.1.1.1). Catalysed by alcohol dehydrogenase: JWS13_42575; S-(hydroxymethyl)glutathione dehydrogenase / alcohol dehydrogenase: JWS13_26690, JWS13_40180; alcohol dehydrogenase, propanol-preferring: JWS13_12380, JWS13_18210, JWS13_19770, JWS13_30980, JWS13_34630, JWS13_42125, JWS13_42170.
D-Fructose 1-phosphate <=> Glycerone phosphate. D-Fructose 1-phosphate <=> Glycerone phosphate + D-Glyceraldehyde (R02568, EC 4.1.2.13). Catalysed by fructose-bisphosphate aldolase, class II: fbaA.
alpha-D-Glucose <=> beta-D-Glucose (R01602, EC 5.1.3.3). Catalysed by aldose 1-epimerase: JWS13_17040.
beta-D-Glucose <=> beta-D-Glucose 6-phosphate. ATP + beta-D-Glucose <=> ADP + beta-D-Glucose 6-phosphate (R01600, EC 2.7.1.2). Catalysed by glucokinase: JWS13_16170, JWS13_21735, JWS13_39440, JWS13_40630.
beta-D-Glucose <=> beta-D-Glucose 6-phosphate. Polyphosphate + beta-D-Glucose <=> Polyphosphate + beta-D-Glucose 6-phosphate (R02187, EC 2.7.1.63). Catalysed by polyphosphate glucokinase: JWS13_07405.
alpha-D-Glucose <=> alpha-D-Glucose 6-phosphate. ATP + alpha-D-Glucose <=> ADP + alpha-D-Glucose 6-phosphate (R01786, EC 2.7.1.2). Catalysed by glucokinase: JWS13_16170, JWS13_21735, JWS13_39440, JWS13_40630.
alpha-D-Glucose <=> alpha-D-Glucose 6-phosphate. Polyphosphate + alpha-D-Glucose <=> Polyphosphate + alpha-D-Glucose 6-phosphate (R02189, EC 2.7.1.63). Catalysed by polyphosphate glucokinase: JWS13_07405.
D-Glucose 1-phosphate <=> alpha-D-Glucose 6-phosphate (R00959, EC 5.4.2.2). Catalysed by phosphoglucomutase: JWS13_09110.
Butanal <=> Butanoyl-CoA. Butanal + CoA + NAD+ <=> Butanoyl-CoA + NADH + H+ (R01172, EC 1.2.1.10). Catalysed by acetaldehyde dehydrogenase (acetylating): JWS13_19640; acetaldehyde dehydrogenase: JWS13_02200, JWS13_12190, JWS13_12605, JWS13_19025, JWS13_20465, JWS13_25440.
myo-Inositol <=> 2,4,6/3,5-Pentahydroxycyclohexanone. myo-Inositol + NAD+ <=> 2,4,6/3,5-Pentahydroxycyclohexanone + NADH + H+ (R01183, EC 1.1.1.18). Catalysed by myo-inositol 2-dehydrogenase / D-chiro-inositol 1-dehydrogenase: JWS13_15260, JWS13_15275, JWS13_15720, iolG (JWS13_19845), JWS13_23670, JWS13_39460.
2,4,6/3,5-Pentahydroxycyclohexanone <=> 3D-3,5/4-Trihydroxycyclohexane-1,2-dione. 2,4,6/3,5-Pentahydroxycyclohexanone <=> 3D-3,5/4-Trihydroxycyclohexane-1,2-dione + H2O (R02782, EC 4.2.1.44). Catalysed by inosose dehydratase: JWS13_15280, JWS13_39420, JWS13_39465, JWS13_43815.
3D-3,5/4-Trihydroxycyclohexane-1,2-dione <=> 5-Deoxy-D-glucuronate. 3D-3,5/4-Trihydroxycyclohexane-1,2-dione + H2O <=> 5-Deoxy-D-glucuronate (R08603, EC 3.7.1.22). Catalysed by 3D-(3,5/4)-trihydroxycyclohexane-1,2-dione acylhydrolase (decyclizing): iolD (JWS13_15240), iolD (JWS13_39470).
5-Deoxy-D-glucuronate <=> 2-Deoxy-5-keto-D-gluconic acid (R08503, EC 5.3.1.30). Catalysed by 5-deoxy-glucuronate isomerase: iolB (JWS13_39475).
2-Deoxy-5-keto-D-gluconic acid <=> 2-Deoxy-5-keto-D-gluconic acid 6-phosphate. 2-Deoxy-5-keto-D-gluconic acid + ATP <=> 2-Deoxy-5-keto-D-gluconic acid 6-phosphate + ADP (R05661, EC 2.7.1.92). Catalysed by 5-dehydro-2-deoxygluconokinase: iolC (JWS13_39485).
4-Methoxybenzoate <=> 4-Hydroxybenzoate. 4-Methoxybenzoate + Reduced acceptor + Oxygen <=> 4-Hydroxybenzoate + Formaldehyde + Acceptor + H2O (R01306, EC 1.14.99.15). Catalysed by 4-methoxybenzoate monooxygenase (O-demethylating): JWS13_29175, JWS13_31765.
Benzoyl phosphate <=> Benzoate. Benzoyl phosphate + H2O <=> Benzoate + Orthophosphate (R01421, EC 3.6.1.7). Catalysed by acylphosphatase: JWS13_08540.
Cholesterol <=> Cholest-4-en-3-one. Cholesterol + Oxygen <=> Cholest-4-en-3-one + Hydrogen peroxide (R01459, EC 1.1.3.6). Catalysed by cholesterol oxidase: JWS13_10200, JWS13_21635, JWS13_23685.
Cholest-4-en-3-one <=> Delta4-Dafachronic acid. Cholest-4-en-3-one + 6 Reduced ferredoxin + 6 H+ + 3 Oxygen <=> Delta4-Dafachronic acid + 6 Oxidized ferredoxin + 4 H2O (R11357, EC 1.14.15.29). Catalysed by cholest-4-en-3-one 26-monooxygenase: JWS13_18580, JWS13_18640.
Delta4-Dafachronic acid <=> (25S)-3-Oxocholest-4-en-26-oyl-CoA. ATP + Delta4-Dafachronic acid + CoA <=> AMP + Diphosphate + (25S)-3-Oxocholest-4-en-26-oyl-CoA (R10770, EC 6.2.1.42). Catalysed by 3-oxocholest-4-en-26-oate---CoA ligase: JWS13_18530, JWS13_18600.
(25S)-3-Oxocholest-4-en-26-oyl-CoA <=> 3-Oxocholest-4,24-dien-26-oyl-CoA. (25S)-3-Oxocholest-4-en-26-oyl-CoA + Acceptor <=> 3-Oxocholest-4,24-dien-26-oyl-CoA + Reduced acceptor (R13463, EC 1.3.99.-). Catalysed by 3-oxocholest-4-en-26-oyl-CoA dehydrogenase alpha subunit: JWS13_12050, JWS13_18510; 3-oxocholest-4-en-26-oyl-CoA dehydrogenase beta subunit: JWS13_12040, JWS13_18515.
Cholest-4-en-3-one <=> (25R)-3-Oxocholest-4-en-26-oate. Cholest-4-en-3-one + 6 Reduced [2Fe-2S] ferredoxin + 3 Oxygen <=> (25R)-3-Oxocholest-4-en-26-oate + 6 Oxidized [2Fe-2S] ferredoxin + 4 H2O (R11361, EC 1.14.15.28). Catalysed by cholest-4-en-3-one 26-monooxygenase: JWS13_19265.
(25R)-3-Oxocholest-4-en-26-oate <=> (25R)-3-Oxocholest-4-en-26-oyl-CoA. (25R)-3-Oxocholest-4-en-26-oate + ATP + CoA <=> (25R)-3-Oxocholest-4-en-26-oyl-CoA + AMP + Diphosphate (R13461, EC 6.2.1.42). Catalysed by 3-oxocholest-4-en-26-oate---CoA ligase: JWS13_18530, JWS13_18600.
Pyridoxal <=> 4-Pyridoxolactone. Pyridoxal + NAD+ <=> 4-Pyridoxolactone + NADH + H+ (R01707, EC 1.1.1.107). Catalysed by pyridoxal 4-dehydrogenase: JWS13_27185.
Pyridoxamine <=> Pyridoxal. Pyridoxamine + H2O + Oxygen <=> Pyridoxal + Ammonia + Hydrogen peroxide (R01710, EC 1.4.3.5). Catalysed by pyridoxamine 5'-phosphate oxidase: JWS13_13180, pdxH (JWS13_17050).
Pyridoxine <=> Pyridoxal. Pyridoxine + Oxygen <=> Pyridoxal + Hydrogen peroxide (R01711, EC 1.4.3.5). Catalysed by pyridoxamine 5'-phosphate oxidase: JWS13_13180, pdxH.
L-Homoserine <=> O-Phospho-L-homoserine. ATP + L-Homoserine <=> ADP + O-Phospho-L-homoserine (R01771, EC 2.7.1.39). Catalysed by homoserine kinase: JWS13_38520.
O-Phospho-L-homoserine <=> L-Threonine. O-Phospho-L-homoserine + H2O <=> L-Threonine + Orthophosphate (R01466, EC 4.2.3.1). Catalysed by threonine synthase: JWS13_38515.
L-Threonine <=> Glycine. L-Threonine <=> Glycine + Acetaldehyde (R00751, EC 4.1.2.48). Catalysed by threonine aldolase: JWS13_23950.
L-Homoserine <=> L-Aspartate 4-semialdehyde. L-Homoserine + NAD+ <=> L-Aspartate 4-semialdehyde + NADH + H+ (R01773, EC 1.1.1.3). Catalysed by homoserine dehydrogenase: JWS13_38510.
L-Homoserine <=> L-Aspartate 4-semialdehyde. L-Homoserine + NADP+ <=> L-Aspartate 4-semialdehyde + NADPH + H+ (R01775, EC 1.1.1.3). Catalysed by homoserine dehydrogenase: JWS13_38510.
L-Homoserine <=> O-Succinyl-L-homoserine. Succinyl-CoA + L-Homoserine <=> CoA + O-Succinyl-L-homoserine (R01777, EC 2.3.1.46). Catalysed by homoserine O-acetyltransferase/O-succinyltransferase: JWS13_09980.
Androstenedione <=> Androsta-1,4-diene-3,17-dione. Androstenedione + Acceptor <=> Androsta-1,4-diene-3,17-dione + Reduced acceptor (R09884, EC 1.3.99.4). Catalysed by 3-oxosteroid 1-dehydrogenase: JWS13_12110, JWS13_12200, JWS13_20475, JWS13_32850.
Androsta-1,4-diene-3,17-dione <=> 9alpha-Hydroxyandrosta-1,4-diene-3,17-dione. Androsta-1,4-diene-3,17-dione + 2 Reduced ferredoxin + 2 H+ + Oxygen <=> 9alpha-Hydroxyandrosta-1,4-diene-3,17-dione + 2 Oxidized ferredoxin + H2O (R09860, EC 1.14.15.30). Catalysed by 3-ketosteroid 9alpha-monooxygenase subunit A: JWS13_12120, JWS13_20445, JWS13_32815; 3-ketosteroid 9alpha-monooxygenase subunit B: JWS13_10920, JWS13_12010, JWS13_24105.
3-Hydroxy-9,10-secoandrosta-1,3,5(10)-triene-9,17-dione <=> 3,4-Dihydroxy-9,10-secoandrosta-1,3,5(10)-triene-9,17-dione. 3-Hydroxy-9,10-secoandrosta-1,3,5(10)-triene-9,17-dione + Reduced FMN + Oxygen <=> 3,4-Dihydroxy-9,10-secoandrosta-1,3,5(10)-triene-9,17-dione + FMN + H2O (R09819, EC 1.14.14.12). Catalysed by 3-hydroxy-9,10-secoandrosta-1,3,5(10)-triene-9,17-dione monooxygenase: JWS13_12115, JWS13_12180, JWS13_16695, JWS13_20440, JWS13_32820.
3,4-Dihydroxy-9,10-secoandrosta-1,3,5(10)-triene-9,17-dione <=> 3-Hydroxy-5,9,17-trioxo-4,5:9,10-disecoandrosta-1(10),2-dien-4-oate. 3,4-Dihydroxy-9,10-secoandrosta-1,3,5(10)-triene-9,17-dione + Oxygen <=> 3-Hydroxy-5,9,17-trioxo-4,5:9,10-disecoandrosta-1(10),2-dien-4-oate (R04597, EC 1.13.11.25). Catalysed by 3,4-dihydroxy-9,10-secoandrosta-1,3,5(10)-triene-9,17-dione 4,5-dioxygenase: bphC (JWS13_12175), JWS13_20430, bphC (JWS13_32825).
Links 3-Hydroxy-5,9,17-trioxo-4,5:9,10-disecoandrosta-1(10),2-dien-4-oate and 3-[(3aS,4S,7aS)-7a-Methyl-1,5-dioxo-octahydro-1H-inden-4-yl]propanoate. 3-Hydroxy-5,9,17-trioxo-4,5:9,10-disecoandrosta-1(10),2-dien-4-oate + H2O <=> 3-[(3aS,4S,7aS)-7a-Methyl-1,5-dioxo-octahydro-1H-inden-4-yl]propanoate + (2Z,4Z)-2-Hydroxyhexa-2,4-dienoate (R09883, EC 3.7.1.17). Catalysed by 4,5:9,10-diseco-3-hydroxy-5,9,17-trioxoandrosta-1(10),2-diene-4-oate hydrolase: JWS13_20435.
3-[(3aS,4S,7aS)-7a-Methyl-1,5-dioxo-octahydro-1H-inden-4-yl]propanoate <=> 3-[(3aS,4S,7aS)-7a-Methyl-1,5-dioxo-octahydro-1H-inden-4-yl]propanoyl-CoA. ATP + 3-[(3aS,4S,7aS)-7a-Methyl-1,5-dioxo-octahydro-1H-inden-4-yl]propanoate + CoA <=> AMP + Diphosphate + 3-[(3aS,4S,7aS)-7a-Methyl-1,5-dioxo-octahydro-1H-inden-4-yl]propanoyl-CoA (R10769, EC 6.2.1.41). Catalysed by HIP---CoA ligase: JWS13_19230.
3-[(3aS,4S,7aS)-7a-Methyl-1,5-dioxo-octahydro-1H-inden-4-yl]propanoyl-CoA <=> 3-[(3aS,4S,5R,7aS)-5-Hydroxy-7a-methyl-1-oxooctahydro-1H-inden-4-yl]propanoyl-CoA (R13475, EC 1.1.-.-). Catalysed by hydroxylacyl dehydrogenase: JWS13_19220.
L-Rhamnose <=> L-Rhamnulose (R02437, EC 5.3.1.14). Catalysed by L-rhamnose isomerase / sugar isomerase: rhaI (JWS13_22605).
L-Rhamnulose <=> L-Rhamnulose 1-phosphate. ATP + L-Rhamnulose <=> ADP + L-Rhamnulose 1-phosphate (R03014, EC 2.7.1.5). Catalysed by rhamnulokinase: JWS13_22590.
2-Dehydro-3-deoxy-L-rhamnonate <=> 2,4-Diketo-3-deoxy-L-fuconate. 2-Dehydro-3-deoxy-L-rhamnonate + NAD+ <=> 2,4-Diketo-3-deoxy-L-fuconate + NADH + H+ (R11339, EC 1.1.1.401). Catalysed by 2-dehydro-3-deoxy-L-rhamnonate dehydrogenase (NAD+): JWS13_36300.
D-Mannonate <=> D-Fructuronate. D-Mannonate + NAD+ <=> D-Fructuronate + NADH + H+ (R02454, EC 1.1.1.57). Catalysed by fructuronate reductase: JWS13_31600.
(-)-trans-Carveol <=> (-)-Carvone. (-)-trans-Carveol + NADP+ <=> (-)-Carvone + NADPH + H+ (R03114, EC 1.1.1.243). Catalysed by (-)-trans-carveol dehydrogenase: JWS13_31230.
(4R,7R)-4-Isopropenyl-7-methyl-2-oxo-oxepanone <=> (3R)-6-Hydroxy-3-isopropenyl-heptanoate. (4R,7R)-4-Isopropenyl-7-methyl-2-oxo-oxepanone + H2O <=> (3R)-6-Hydroxy-3-isopropenyl-heptanoate (R06390, EC 3.1.1.83). Catalysed by epsilon-lactone hydrolase: JWS13_11160, JWS13_28455, JWS13_31000, JWS13_31425, JWS13_42110, JWS13_42175, JWS13_43350.
Cyclohexanone <=> epsilon-Caprolactone. Cyclohexanone + Oxygen + NADPH + H+ <=> epsilon-Caprolactone + NADP+ + H2O (R02231, EC 1.14.13.22). Catalysed by cyclohexanone monooxygenase: JWS13_42180.
epsilon-Caprolactone <=> 6-Hydroxyhexanoic acid. epsilon-Caprolactone + H2O <=> 6-Hydroxyhexanoic acid (R03751, EC 3.1.1.83). Catalysed by epsilon-lactone hydrolase: JWS13_11160, JWS13_28455, JWS13_31000, JWS13_31425, JWS13_42110, JWS13_42175, JWS13_43350.
6-Hydroxyhexanoic acid <=> Adipate semialdehyde. 6-Hydroxyhexanoic acid + NAD+ <=> Adipate semialdehyde + NADH + H+ (R05283, EC 1.1.1.258). Catalysed by 6-hydroxyhexanoate dehydrogenase: JWS13_42125.
4-Hydroxyphenylacetate <=> 3,4-Dihydroxyphenylacetate. 4-Hydroxyphenylacetate + Oxygen + NADH + H+ <=> 3,4-Dihydroxyphenylacetate + NAD+ + H2O (R02698, EC 1.14.14.9). Catalysed by 4-hydroxyphenylacetate 3-monooxygenase: JWS13_18995, JWS13_24135, JWS13_32395, JWS13_33455, JWS13_36975; flavin reductase (NADH): JWS13_29875.
N-Succinyl-LL-2,6-diaminoheptanedioate <=> LL-2,6-Diaminoheptanedioate. N-Succinyl-LL-2,6-diaminoheptanedioate + H2O <=> Succinate + LL-2,6-Diaminoheptanedioate (R02734, EC 3.5.1.18). Catalysed by succinyl-diaminopimelate desuccinylase: JWS13_11370.
LL-2,6-Diaminoheptanedioate <=> meso-2,6-Diaminoheptanedioate (R02735, EC 5.1.1.7). Catalysed by diaminopimelate epimerase: JWS13_07635.
meso-2,6-Diaminoheptanedioate <=> L-Lysine. meso-2,6-Diaminoheptanedioate <=> L-Lysine + CO2 (R00451, EC 4.1.1.20). Catalysed by diaminopimelate decarboxylase: lysA (JWS13_38505).
D-Fructose <=> D-Fructose 1-phosphate. Protein N(pi)-phospho-L-histidine + D-Fructose <=> Protein histidine + D-Fructose 1-phosphate (R03232, EC 2.7.1.202). Catalysed by fructose PTS system EIIBC or EIIC component: JWS13_07610.
2-Hydroxycyclohexan-1-one <=> 1-Oxa-2-oxo-3-hydroxycycloheptane. NADPH + 2-Hydroxycyclohexan-1-one + H+ + Oxygen <=> NADP+ + 1-Oxa-2-oxo-3-hydroxycycloheptane + H2O (R06622, EC 1.14.13.22). Catalysed by cyclohexanone monooxygenase: JWS13_42180.
2-Carboxy-2,5-dihydro-5-oxofuran-2-acetate <=> 3-Carboxy-cis,cis-muconate (R03307, EC 5.5.1.2). Catalysed by 3-carboxy-cis,cis-muconate cycloisomerase: pcaB (JWS13_39570).
2-Carboxy-2,5-dihydro-5-oxofuran-2-acetate <=> 2-Oxo-2,3-dihydrofuran-5-acetate. 2-Carboxy-2,5-dihydro-5-oxofuran-2-acetate <=> 2-Oxo-2,3-dihydrofuran-5-acetate + CO2 (R03470, EC 4.1.1.44). Catalysed by 4-carboxymuconolactone decarboxylase: JWS13_18695, JWS13_32225, JWS13_42195; 3-oxoadipate enol-lactonase / 4-carboxymuconolactone decarboxylase: pcaD.
D-Allose 6-phosphate <=> D-Allulose 6-phosphate (R09030, EC 5.3.1.6). Catalysed by ribose 5-phosphate isomerase B: JWS13_39355.
3-Hydroxy-3-(4-methylpent-3-en-1-yl)glutaryl-CoA <=> 7-Methyl-3-oxo-6-octenoyl-CoA. 3-Hydroxy-3-(4-methylpent-3-en-1-yl)glutaryl-CoA <=> 7-Methyl-3-oxo-6-octenoyl-CoA + Acetate (R08090, EC 4.1.3.4). Catalysed by hydroxymethylglutaryl-CoA lyase: JWS13_01225, JWS13_15815, JWS13_16650, JWS13_17380, JWS13_30680, JWS13_31530, JWS13_42705.
7-Methyl-3-oxo-6-octenoyl-CoA <=> 5-Methylhex-4-enoyl-CoA + Acetyl-CoA. 7-Methyl-3-oxo-6-octenoyl-CoA + CoA <=> 5-Methylhex-4-enoyl-CoA + Acetyl-CoA (R08091, EC 2.3.1.16). Catalysed by acetyl-CoA acyltransferase: JWS13_12100, JWS13_18585, JWS13_19210, JWS13_43270, JWS13_07260, JWS13_13855, JWS13_16715, JWS13_19760, JWS13_20275, JWS13_23325, JWS13_27220, JWS13_29385, JWS13_29490, JWS13_29600, JWS13_30670, JWS13_31815, JWS13_33910.
(2E)-5-Methylhexa-2,4-dienoyl-CoA <=> 3-Hydroxy-5-methylhex-4-enoyl-CoA. (2E)-5-Methylhexa-2,4-dienoyl-CoA + H2O <=> 3-Hydroxy-5-methylhex-4-enoyl-CoA (R08093, EC 4.2.1.17). Catalysed by enoyl-CoA hydratase: JWS13_08915, JWS13_19900, JWS13_22585, JWS13_38290; 3-hydroxyacyl-CoA dehydrogenase / enoyl-CoA hydratase / 3-hydroxybutyryl-CoA epimerase: JWS13_22035.
3-Hydroxy-5-methylhex-4-enoyl-CoA <=> 5-Methyl-3-oxo-4-hexenoyl-CoA. 3-Hydroxy-5-methylhex-4-enoyl-CoA + NAD+ <=> 5-Methyl-3-oxo-4-hexenoyl-CoA + NADH + H+ (R08094, EC 1.1.1.35). Catalysed by 3-hydroxyacyl-CoA dehydrogenase / enoyl-CoA hydratase / 3-hydroxybutyryl-CoA epimerase: JWS13_22035.
5-Methyl-3-oxo-4-hexenoyl-CoA <=> 3-Methylcrotonyl-CoA. 5-Methyl-3-oxo-4-hexenoyl-CoA + CoA <=> 3-Methylcrotonyl-CoA + Acetyl-CoA (R08095, EC 2.3.1.16). Catalysed by acetyl-CoA acyltransferase: JWS13_12100, JWS13_18585, JWS13_19210, JWS13_43270, JWS13_07260, JWS13_13855, JWS13_16715, JWS13_19760, JWS13_20275, JWS13_23325, JWS13_27220, JWS13_29385, JWS13_29490, JWS13_29600, JWS13_30670, JWS13_31815, JWS13_33910.
(+)-exo-5-Hydroxycamphor <=> (+)-Bornane-2,5-dione. (+)-exo-5-Hydroxycamphor + NAD+ <=> (+)-Bornane-2,5-dione + NADH + H+ (R10021, EC 1.1.1.327). Catalysed by 5-exo-hydroxycamphor dehydrogenase: JWS13_12310.
2-Chloromaleylacetate <=> 2-Maleylacetate. 2-Chloromaleylacetate + NADH <=> 2-Maleylacetate + NAD+ + Cl- (R05355, EC 1.3.1.32). Catalysed by maleylacetate reductase: JWS13_43390.
O-Phospho-L-serine <=> 3-Phosphonooxypyruvate. O-Phospho-L-serine + 2-Oxoglutarate <=> 3-Phosphonooxypyruvate + L-Glutamate (R04173, EC 2.6.1.52). Catalysed by phosphoserine aminotransferase: JWS13_17060.
2,3,4,5-Tetrahydrodipicolinate <=> (2S,4S)-4-Hydroxy-2,3,4,5-tetrahydrodipicolinate. 2,3,4,5-Tetrahydrodipicolinate + NAD+ + H2O <=> (2S,4S)-4-Hydroxy-2,3,4,5-tetrahydrodipicolinate + NADH + H+ (R04198, EC 1.17.1.8). Catalysed by 4-hydroxy-tetrahydrodipicolinate reductase: JWS13_07825.
2,3,4,5-Tetrahydrodipicolinate <=> (2S,4S)-4-Hydroxy-2,3,4,5-tetrahydrodipicolinate. 2,3,4,5-Tetrahydrodipicolinate + NADP+ + H2O <=> (2S,4S)-4-Hydroxy-2,3,4,5-tetrahydrodipicolinate + NADPH + H+ (R04199, EC 1.17.1.8). Catalysed by 4-hydroxy-tetrahydrodipicolinate reductase: JWS13_07825.
3-Chloro-cis,cis-muconate <=> Protoanemonin. 3-Chloro-cis,cis-muconate <=> Protoanemonin + Hydrochloric acid + CO2 (R05390, EC 5.5.1.1). Catalysed by muconate cycloisomerase: JWS13_33490.
Protoanemonin <=> cis-Acetylacrylate. Protoanemonin + H2O <=> cis-Acetylacrylate (R05510, EC 3.1.1.45). Catalysed by carboxymethylenebutenolidase: JWS13_24780, JWS13_34045.
2-Bromomaleylacetate <=> 2-Maleylacetate. 2-Bromomaleylacetate + NADH + H+ <=> 2-Maleylacetate + NAD+ + Bromide (R07781, EC 1.3.1.32). Catalysed by maleylacetate reductase: JWS13_43390.
2,3,4,5-Tetrahydrodipicolinate <=> N-Succinyl-2-L-amino-6-oxoheptanedioate. Succinyl-CoA + 2,3,4,5-Tetrahydrodipicolinate + H2O <=> CoA + N-Succinyl-2-L-amino-6-oxoheptanedioate (R04365, EC 2.3.1.117). Catalysed by 2,3,4,5-tetrahydropyridine-2,6-dicarboxylate N-succinyltransferase: dapD (JWS13_11380).
N-Succinyl-LL-2,6-diaminoheptanedioate <=> N-Succinyl-2-L-amino-6-oxoheptanedioate. N-Succinyl-LL-2,6-diaminoheptanedioate + 2-Oxoglutarate <=> N-Succinyl-2-L-amino-6-oxoheptanedioate + L-Glutamate (R04475, EC 2.6.1.17). Catalysed by acetylornithine/N-succinyldiaminopimelate aminotransferase: JWS13_41455; N-succinyldiaminopimelate aminotransferase: JWS13_17300.
4-Carboxy-4-hydroxy-2-oxoadipate <=> (1E,3E)-4-Hydroxybuta-1,3-diene-1,2,4-tricarboxylate. 4-Carboxy-4-hydroxy-2-oxoadipate <=> (1E)-4-Oxobut-1-ene-1,2,4-tricarboxylate + H2O (R04478, EC 4.2.1.83). Catalysed by 4-oxalmesaconate hydratase: JWS13_23750.
cis-4-Carboxymethylenebut-2-en-4-olide <=> 2-Maleylacetate. cis-4-Carboxymethylenebut-2-en-4-olide + H2O <=> 2-Maleylacetate (R03893, EC 3.1.1.45). Catalysed by carboxymethylenebutenolidase: JWS13_24780, JWS13_34045.
1,1-Dichloro-2,2-bis(4-chlorophenyl)ethylene <=> cis-3-[2,2-Dichloro-1-(4-chlorophenyl)vinyl]-6-chlorocyclohexa-3,5-diene-1,2-diol. 1,1-Dichloro-2,2-bis(4-chlorophenyl)ethylene + NADH + H+ + Oxygen <=> cis-3-[2,2-Dichloro-1-(4-chlorophenyl)vinyl]-6-chlorocyclohexa-3,5-diene-1,2-diol + NAD+ (R05475, EC 1.14.12.-). Catalysed by biphenyl 2,3-dioxygenase subunit alpha: bphA1; biphenyl 2,3-dioxygenase subunit beta: bphA2; biphenyl 2,3-dioxygenase ferredoxin component: bphA3; biphenyl 2,3-dioxygenase ferredoxin reductase component: JWS13_01615.
1,1-Dichloro-2-(dihydroxy-4'-chlorophenyl)-2-(4'-chlorophenyl)ethylene <=> 6-Oxo-2-hydroxy-7-(4'-chlorophenyl)-3,8,8-trichloroocta-2E,4E,7E-trienoate. 1,1-Dichloro-2-(dihydroxy-4'-chlorophenyl)-2-(4'-chlorophenyl)ethylene + Oxygen <=> 6-Oxo-2-hydroxy-7-(4'-chlorophenyl)-3,8,8-trichloroocta-2E,4E,7E-trienoate (R05256, EC 1.13.11.-). Catalysed by biphenyl-2,3-diol 1,2-dioxygenase: bphC.
3-Sulfocatechol <=> 2-Hydroxymuconate. 3-Sulfocatechol + Oxygen + H2O <=> 2-Hydroxymuconate + Sulfite (R07795, EC 1.13.11.2). Catalysed by catechol 2,3-dioxygenase: JWS13_24125.
Chloroacetaldehyde <=> Chloroacetic acid. Chloroacetaldehyde + NAD+ + H2O <=> Chloroacetic acid + NADH + H+ (R05286, EC 1.2.1.3). Catalysed by aldehyde dehydrogenase (NAD+): JWS13_05020, JWS13_14980, JWS13_15070, JWS13_16185, JWS13_18680, JWS13_19450, JWS13_19870, JWS13_28055, JWS13_28260, JWS13_28350, JWS13_28355, JWS13_28445, JWS13_28680, JWS13_28710, JWS13_28835, JWS13_30585, JWS13_31365, JWS13_32505, JWS13_32675, JWS13_35050, JWS13_37040, JWS13_42505.
Chloroacetic acid <=> Glycolate. Chloroacetic acid + H2O <=> Glycolate + Hydrochloric acid (R05287, EC 3.8.1.2). Catalysed by 2-haloacid dehalogenase: JWS13_43990.
4-Methylmuconolactone <=> 3-Methyl-cis,cis-hexadienedioate (R05300, EC 5.5.1.1). Catalysed by muconate cycloisomerase: JWS13_33490.

The pathway described above: Microbial metabolism in diverse environments - Rhodococcus pseudokoreensis
KEGG pathway rpsk01120
